Starch metabolism in an organism or community that the file does not name
Subsystem of B_fragilis_HM_712 (behzadk/ParaGEM), a genome-scale metabolic model of an organism or community that the file does not name. It holds 3 reactions and 2 genes.
The model file names no subsystems; reactions are grouped by the subsystem or pathway that their identifiers have in BiGG, VMH, KEGG or MetaCyc, so a group may be only a fragment of its pathway.

1. Starch hydrolysis by alpha-1,4-amylase and alpha-1,6 pullulanase (AMYe)
   499 H2O + Starch n=1200 repeat units (300 repeat units amylose, 900 repeat units amylopectin, corresponds to potatoe starch) => 100 D-Glucose + 100 Maltose + 300 Maltotriose  (extracellular space)
   Genes: EIY45561_1 and EIY47361_1

2. Amylose hydrolysis by alpha-1,4-amylase (AMYLe)
   199 H2O + Amylose (n=300 repeat units, alpha-1,4-glc) => 100 D-Glucose + 100 Maltose  (extracellular space)
   Genes: EIY47361_1

3. Pullulane hydrolysis by alpha-1,6 pullulanase and ? (PULLe)
   399 H2O + Pullulan (n=1200 repeat units, alpha-1,4 and alph-1,6 bounds) => 400 Maltotriose  (extracellular space)
   Genes: EIY45561_1

Genes: EIY45561_1, EIY47361_1